AGORA2 Staphylococcus aureus PPUKM 332 2009: Purine synthesis
Organism: Staphylococcus aureus PPUKM 332 2009
11 reactions and 11 genes.

1. adenylsuccinate lyase (ADSL1r), EC 4.3.2.2
   N6-(1,2-Dicarboxyethyl)-AMP <=> AMP + Fumarate  (cytosol)
   Genes: C767_RS0109940
   Rhea 16856; KEGG R01083; MetaNetX MNXR95493

2. adenylosuccinate lyase (ADSL2r), EC 4.3.2.2
   (S)-2-[5-Amino-1-(5-phospho-D-ribosyl)imidazole-4-carboxamido]succinate <=> 5-Amino-1-(5-Phospho-D-ribosyl)imidazole-4-carboxamide + Fumarate  (cytosol)
   Genes: C767_RS0109940
   MetaNetX MNXR95494

3. Phosphoribosylaminoimidazolecarboxamide Formyltransferase (AICART), EC 2.1.2.3
   10-Formyltetrahydrofolate + 5-Amino-1-(5-Phospho-D-ribosyl)imidazole-4-carboxamide <=> 5-Formamido-1-(5-phospho-D-ribosyl)imidazole-4-carboxamide + 5,6,7,8-Tetrahydrofolate  (cytosol)
   Genes: 1235276.3.1094_12.peg
   Rhea 22195; KEGG R04560; MetaNetX MNXR95639

4. IMP Cyclohydrolase (IMPC), EC 2.1.2.3, 3.5.4.10
   H2O + IMP <=> 5-Formamido-1-(5-phospho-D-ribosyl)imidazole-4-carboxamide  (cytosol)
   Genes: 1235276.3.1094_12.peg
   Rhea 18448; KEGG R01127; MetaNetX MNXR100783

5. Glutamine Phosphoribosyldiphosphate Amidotransferase (GLUPRT), EC 2.4.2.14
   L-glutamine + H2O + 5-Phospho-alpha-D-ribose 1-diphosphate => L-glutamate + Diphosphate + 5-Phospho-beta-D-ribosylamine  (cytosol)
   Genes: 1235276.3.1091.peg
   Rhea 14908; KEGG R01072; MetaNetX MNXR100287

6. phosphoribosylglycinamide synthetase (PRAGS), EC 6.3.4.13
   ATP + Glycine + 5-Phospho-beta-D-ribosylamine => ADP + N1-(5-Phospho-D-ribosyl)glycinamide + H+ + phosphate  (cytosol)
   Genes: 1235276.3.1095.peg
   MetaNetX MNXR69784

7. phosphoribosylglycinamide formyltransferase, irreversible (GARFTi), EC 2.1.2.2
   10-Formyltetrahydrofolate + N1-(5-Phospho-D-ribosyl)glycinamide => N2-Formyl-N1-(5-phospho-D-ribosyl)glycinamide + H+ + 5,6,7,8-Tetrahydrofolate  (cytosol)
   Genes: 1235276.3.1093_3.peg
   MetaNetX MNXR2551

8. Phosphoribosylformylglycinamidine Synthase (PRFGS), EC 6.3.5.3
   ATP + N2-Formyl-N1-(5-phospho-D-ribosyl)glycinamide + L-glutamine + H2O => ADP + 2-(Formamido)-N1-(5-phospho-D-ribosyl)acetamidine + L-glutamate + H+ + phosphate  (cytosol)
   Genes: 1235276.3.1088_7.peg or 1235276.3.1089_6.peg or 1235276.3.1090_5.peg
   MetaNetX MNXR103165

9. phosphoribosylaminoimidazole synthase (PRAIS), EC 6.3.3.1
   ATP + 2-(Formamido)-N1-(5-phospho-D-ribosyl)acetamidine => ADP + 5-amino-1-(5-phospho-D-ribosyl)imidazole + 2 H+ + phosphate  (cytosol)
   Genes: 1235276.3.1092_8.peg
   MetaNetX MNXR103157

10. Phosphoribosylaminoimidazole carboxylase (AIRC4), EC 4.1.1.21
   5-amino-1-(5-phospho-D-ribosyl)imidazole + ATP + Bicarbonate => 5-amino-1-(5-phospho-D-ribosyl)imidazole-4-carboxylate + ADP + H+ + phosphate  (cytosol)
   Genes: 1235276.3.1086_9.peg
   MetaNetX MNXR79878

11. phosphoribosylaminoimidazolesuccinocarboxamide synthase (PRASCSi), EC 6.3.2.6
   5-amino-1-(5-phospho-D-ribosyl)imidazole-4-carboxylate + L-aspartate + ATP => (S)-2-[5-Amino-1-(5-phospho-D-ribosyl)imidazole-4-carboxamido]succinate + ADP + H+ + phosphate  (cytosol)
   Genes: 1235276.3.1087_10.peg
   MetaNetX MNXR103158

Genes: C767_RS0109940, 1235276.3.1094_12.peg, 1235276.3.1086_9.peg, 1235276.3.1093_3.peg, 1235276.3.1091.peg, 1235276.3.1095.peg, 1235276.3.1092_8.peg, 1235276.3.1087_10.peg, 1235276.3.1088_7.peg, 1235276.3.1089_6.peg, 1235276.3.1090_5.peg